A KEGG organism pathway
Organism: Campylobacter concisus 13826 (Prokaryotes > Bacteria > Campylobacterota > Campylobacter)
Genes are placed on KEGG's reference pathway by orthology. The organism may not use every step.

Reaction sequence 1
(1) D-Fructose 6-phosphate + D-Glyceraldehyde 3-phosphate <=> D-Erythrose 4-phosphate + D-Xylulose 5-phosphate (R01067, EC 2.2.1.1). Catalysed by transketolase: tkt (CCC13826_1735).
(2) D-Erythrose 4-phosphate + D-Fructose 6-phosphate <=> Sedoheptulose 7-phosphate + D-Glyceraldehyde 3-phosphate. Sedoheptulose 7-phosphate + D-Glyceraldehyde 3-phosphate <=> D-Erythrose 4-phosphate + D-Fructose 6-phosphate (R08575, EC 2.2.1.2). Catalysed by transaldolase: tal (CCC13826_1583).
(3) Sedoheptulose 7-phosphate + D-Glyceraldehyde 3-phosphate <=> D-Ribose 5-phosphate + D-Xylulose 5-phosphate (R01641, EC 2.2.1.1). Catalysed by transketolase: tkt.
(4) D-Xylulose 5-phosphate <=> D-Ribulose 5-phosphate. D-Ribulose 5-phosphate <=> D-Xylulose 5-phosphate (R01529, EC 5.1.3.1). Catalysed by ribulose-phosphate 3-epimerase: rpe (CCC13826_1342).
(5) D-Ribulose 5-phosphate <=> D-Ribose 5-phosphate. D-Ribose 5-phosphate <=> D-Ribulose 5-phosphate (R01056, EC 5.3.1.6). Catalysed by ribose 5-phosphate isomerase B: rpiB (CCC13826_2228).

Reaction sequence 2
(1) Acetyl-CoA <=> Acetyl phosphate. Acetyl-CoA + Orthophosphate <=> CoA + Acetyl phosphate (R00230, EC 2.3.1.8). Catalysed by phosphate acetyltransferase: pta (CCC13826_0103).
(2) Acetyl phosphate <=> Acetate. ATP + Acetate <=> ADP + Acetyl phosphate (R00315, EC 2.7.2.1). Catalysed by acetate kinase: ackA (CCC13826_0104).

Reaction sequence 3 (genes listed for only part of it)
(1) CO2 + D-Ribulose 1,5-bisphosphate <=> 3-Phospho-D-glycerate. Reaction R00024. No gene is listed for this step.
(2) 3-Phospho-D-glycerate <=> 3-Phospho-D-glyceroyl phosphate. ATP + 3-Phospho-D-glycerate <=> ADP + 3-Phospho-D-glyceroyl phosphate (R01512, EC 2.7.2.3). Catalysed by phosphoglycerate kinase: pgk (CCC13826_0515).
(3) 3-Phospho-D-glyceroyl phosphate <=> D-Glyceraldehyde 3-phosphate. D-Glyceraldehyde 3-phosphate + Orthophosphate + NAD+ <=> 3-Phospho-D-glyceroyl phosphate + NADH + H+ (R01061, EC 1.2.1.12). Catalysed by glyceraldehyde 3-phosphate dehydrogenase (phosphorylating): gapA (CCC13826_0516).
(4) D-Glyceraldehyde 3-phosphate <=> Glycerone phosphate (R01015, EC 5.3.1.1). Catalysed by triosephosphate isomerase (TIM): tpiA (CCC13826_0514).
(5) D-Glyceraldehyde 3-phosphate + Glycerone phosphate <=> D-Fructose 1,6-bisphosphate. D-Fructose 1,6-bisphosphate <=> Glycerone phosphate + D-Glyceraldehyde 3-phosphate (R01068, EC 4.1.2.13). Catalysed by fructose-bisphosphate aldolase, class II: fbaA (CCC13826_2070).
(6) D-Fructose 1,6-bisphosphate <=> D-Fructose 6-phosphate. D-Fructose 1,6-bisphosphate + H2O <=> D-Fructose 6-phosphate + Orthophosphate (R00762, EC 3.1.3.11). Catalysed by fructose-1,6-bisphosphatase I: fbp (CCC13826_1544).
(7) D-Fructose 6-phosphate + D-Glyceraldehyde 3-phosphate <=> D-Erythrose 4-phosphate + D-Xylulose 5-phosphate. Reaction R01067 (tkt), as in step 1 of reaction sequence 1.
(8) D-Erythrose 4-phosphate + Glycerone phosphate <=> Sedoheptulose 1,7-bisphosphate. Sedoheptulose 1,7-bisphosphate <=> Glycerone phosphate + D-Erythrose 4-phosphate (R01829, EC 4.1.2.13). Catalysed by fructose-bisphosphate aldolase, class II: fbaA.
(9) From the product of step 7: D-Erythrose 4-phosphate + D-Fructose 6-phosphate <=> Sedoheptulose 7-phosphate + D-Glyceraldehyde 3-phosphate. Reaction R08575 (tal), as in step 2 of reaction sequence 1.
(10) From the product of step 8: Sedoheptulose 1,7-bisphosphate <=> Sedoheptulose 7-phosphate. Reaction R01845. No gene is listed for this step.
(11) Sedoheptulose 7-phosphate + D-Glyceraldehyde 3-phosphate <=> D-Ribose 5-phosphate + D-Xylulose 5-phosphate. Reaction R01641 (tkt), as in step 3 of reaction sequence 1.
(12) D-Ribose 5-phosphate <=> D-Ribulose 5-phosphate. Reaction R01056 (rpiB), as in step 5 of reaction sequence 1.
(13) From the product of step 11: D-Xylulose 5-phosphate <=> D-Ribulose 5-phosphate. Reaction R01529 (rpe), as in step 4 of reaction sequence 1.
(14) D-Ribulose 5-phosphate <=> D-Ribulose 1,5-bisphosphate. Reaction R01523. No gene is listed for this step.

Reaction sequence 4 (genes listed for only part of it)
(1) Acetyl-CoA <=> Pyruvate. 2 Reduced ferredoxin + Acetyl-CoA + CO2 + 2 H+ <=> 2 Oxidized ferredoxin + Pyruvate + CoA (R01196, EC 1.2.7.1, 1.2.7.11). Catalysed by 2-oxoglutarate/2-oxoacid ferredoxin oxidoreductase subunit alpha: oorA (CCC13826_1294); 2-oxoglutarate/2-oxoacid ferredoxin oxidoreductase subunit beta: oorB (CCC13826_1293); pyruvate-ferredoxin/flavodoxin oxidoreductase: por (CCC13826_1933). Alternatively: Pyruvate + CoA + Oxidized flavodoxin <=> Acetyl-CoA + CO2 + Reduced flavodoxin (R10866, EC 1.2.8.1). Catalysed by pyruvate-ferredoxin/flavodoxin oxidoreductase: por.
(2) Pyruvate <=> Phosphoenolpyruvate. Reaction R00199 or R00206. No gene is listed for this step.
(3) Phosphoenolpyruvate <=> Oxaloacetate. Reaction R00345. No gene is listed for this step.
Alternative to steps 2-3: Pyruvate <=> Oxaloacetate. ATP + Pyruvate + HCO3- <=> ADP + Orthophosphate + Oxaloacetate (R00344, EC 6.4.1.1). Catalysed by pyruvate carboxylase subunit A: pycA (CCC13826_1812); pyruvate carboxylase subunit B: pycB (CCC13826_1508).
(4) Oxaloacetate <=> (S)-Malate. (S)-Malate + NAD+ <=> Oxaloacetate + NADH + H+ (R00342, EC 1.1.1.37). Catalysed by malate dehydrogenase: mdh (CCC13826_2254).
(5) (S)-Malate <=> Fumarate. (S)-Malate <=> Fumarate + H2O (R01082, EC 4.2.1.2). Catalysed by fumarate hydratase subunit alpha: CCC13826_1701; fumarate hydratase subunit beta: CCC13826_1700.
(6) Fumarate <=> Succinate. Quinone + Succinate <=> Hydroquinone + Fumarate (R02164, EC 1.3.5.1). Catalysed by succinate dehydrogenase flavoprotein subunit: frdA (CCC13826_0425); succinate dehydrogenase iron-sulfur subunit: mfrB (CCC13826_1282); succinate dehydrogenase cytochrome b subunit: mfrE (CCC13826_1281); succinate dehydrogenase iron-sulfur subunit: frdB (CCC13826_0424); succinate dehydrogenase subunit C: frdC (CCC13826_0426).
(7) Succinate <=> Succinyl-CoA. Reaction R00405. No gene is listed for this step.
(8) Succinyl-CoA <=> 2-Oxoglutarate. 2 Reduced ferredoxin + Succinyl-CoA + CO2 + 2 H+ <=> 2 Oxidized ferredoxin + 2-Oxoglutarate + CoA (R01197, EC 1.2.7.11, 1.2.7.3). Catalysed by 2-oxoglutarate/2-oxoacid ferredoxin oxidoreductase subunit alpha: oorA; 2-oxoglutarate/2-oxoacid ferredoxin oxidoreductase subunit beta: oorB; 2-oxoglutarate ferredoxin oxidoreductase subunit delta: oorD (CCC13826_1295); 2-oxoglutarate ferredoxin oxidoreductase subunit gamma: oorC (CCC13826_1292).
(9) 2-Oxoglutarate <=> Isocitrate. Isocitrate + NADP+ <=> 2-Oxoglutarate + CO2 + NADPH + H+ (R00267, EC 1.1.1.42). Catalysed by isocitrate dehydrogenase: icd (CCC13826_1088).
(10) Isocitrate <=> cis-Aconitate. Isocitrate <=> cis-Aconitate + H2O (R01900, EC 4.2.1.3). Catalysed by aconitate hydratase 2 / 2-methylisocitrate dehydratase: acnB (CCC13826_1408).
(11) cis-Aconitate <=> Citrate. Citrate <=> cis-Aconitate + H2O (R01325, EC 4.2.1.3). Catalysed by aconitate hydratase 2 / 2-methylisocitrate dehydratase: acnB.
(12) Citrate <=> (3S)-Citryl-CoA. Reaction R01322. No gene is listed for this step.
(13) (3S)-Citryl-CoA <=> Oxaloacetate + Acetyl-CoA. Reaction R00354. No gene is listed for this step.

Reaction sequence 5 (genes listed for only part of it)
(1) beta-D-Glucose 6-phosphate <=> D-Glucono-1,5-lactone 6-phosphate. Reaction R02736 or R10907. No gene is listed for this step.
(2) D-Glucono-1,5-lactone 6-phosphate <=> 6-Phospho-D-gluconate. Reaction R02035. No gene is listed for this step.
(3) 6-Phospho-D-gluconate <=> D-Ribulose 5-phosphate. Reaction R01528 or R10221. No gene is listed for this step.
(4) D-Ribulose 5-phosphate <=> D-Xylulose 5-phosphate. Reaction R01529 (rpe), as in step 4 of reaction sequence 1.
(5) From the product of step 3: D-Ribulose 5-phosphate <=> D-Ribose 5-phosphate. Reaction R01056 (rpiB), as in step 5 of reaction sequence 1.
(6) D-Ribose 5-phosphate + D-Xylulose 5-phosphate <=> Sedoheptulose 7-phosphate + D-Glyceraldehyde 3-phosphate. Reaction R01641 (tkt), as in step 3 of reaction sequence 1.
(7) Sedoheptulose 7-phosphate + D-Glyceraldehyde 3-phosphate <=> D-Erythrose 4-phosphate + D-Fructose 6-phosphate. Reaction R08575 (tal), as in step 2 of reaction sequence 1.
(8) D-Erythrose 4-phosphate + D-Xylulose 5-phosphate <=> D-Fructose 6-phosphate + D-Glyceraldehyde 3-phosphate. Reaction R01067 (tkt), as in step 1 of reaction sequence 1.
(9) D-Fructose 6-phosphate <=> alpha-D-Glucose 6-phosphate. alpha-D-Glucose 6-phosphate <=> D-Fructose 6-phosphate (R13199, EC 5.3.1.9). Catalysed by glucose-6-phosphate isomerase: pgi (CCC13826_0430).
(10) alpha-D-Glucose 6-phosphate <=> beta-D-Glucose 6-phosphate (R02739, EC 5.3.1.9). Catalysed by glucose-6-phosphate isomerase: pgi.

Reaction sequence 6 (genes listed for only part of it)
(1) Nitrate <=> Nitrite. Nitrite + Acceptor + H2O <=> Nitrate + Reduced acceptor (R00798, EC 1.7.99.-). Catalysed by nitrate reductase (cytochrome): napA (CCC13826_0868); nitrate reductase (cytochrome), electron transfer subunit: napB (CCC13826_0865).
Alternative to step 1: Nitrate => Nitrite. 2 Ferrocytochrome + Nitrate <=> 2 Ferricytochrome + Nitrite + H2O (R03071, EC 1.9.6.1). Catalysed by nitrate reductase (cytochrome): napA.
(2) Nitrite <=> Nitric oxide. Reaction R00783 or R00785. No gene is listed for this step.
(3) Nitric oxide <=> Nitrous oxide. 2 Nitric oxide + 2 Ferrocytochrome c + 2 H+ <=> Nitrous oxide + 2 Ferricytochrome c + H2O (R00294, EC 1.7.2.5). Catalysed by nitric oxide reductase subunit B: norZ (CCC13826_1535).
(4) Nitrous oxide <=> Nitrogen. Nitrogen + 2 Ferricytochrome c + H2O <=> Nitrous oxide + 2 Ferrocytochrome c + 2 H+ (R02804, EC 1.7.2.4). Catalysed by nitrous-oxide reductase: nosZ (CCC13826_1729).

Further reactions
Acetyl-CoA <=> Malonyl-CoA. ATP + Acetyl-CoA + HCO3- <=> ADP + Orthophosphate + Malonyl-CoA (R00742, EC 6.4.1.2). Catalysed by acetyl-CoA carboxylase, biotin carboxylase subunit: accC (CCC13826_2104); acetyl-CoA carboxylase carboxyl transferase subunit alpha: accA (CCC13826_0559); acetyl-CoA carboxylase carboxyl transferase subunit beta: accD (CCC13826_0941); acetyl-CoA carboxylase biotin carboxyl carrier protein: accB (CCC13826_2103).
2-Hydroxymuconate <=> gamma-Oxalocrotonate (R03966, EC 5.3.2.6). Catalysed by 4-oxalocrotonate tautomerase: CCC13826_0857, CCC13826_2113.
2-Hydroxy-5-methyl-cis,cis-muconate <=> 2-Oxo-5-methyl-cis-muconate (R05389, EC 5.3.2.6). Catalysed by 4-oxalocrotonate tautomerase: CCC13826_0857, CCC13826_2113.
Oxaloacetate + Acetyl-CoA <=> Citrate. Citrate + CoA <=> Acetyl-CoA + H2O + Oxaloacetate (R00351, EC 2.3.3.1). Catalysed by citrate synthase: gltA (CCC13826_2287).
Isocitrate <=> Oxalosuccinate. Isocitrate + NADP+ <=> Oxalosuccinate + NADPH + H+ (R01899, EC 1.1.1.42). Catalysed by isocitrate dehydrogenase: icd.
Oxalosuccinate <=> 2-Oxoglutarate. Oxalosuccinate <=> 2-Oxoglutarate + CO2 (R00268, EC 1.1.1.42). Catalysed by isocitrate dehydrogenase: icd.
2-Oxoglutarate <=> L-Glutamate. L-Glutamate + NADP+ + H2O <=> 2-Oxoglutarate + Ammonia + NADPH + H+ (R00248, EC 1.4.1.4). Catalysed by glutamate dehydrogenase (NADP+): gdhA (CCC13826_1815).
Glycine <=> L-Serine. 5,10-Methylenetetrahydrofolate + Glycine + H2O <=> Tetrahydrofolate + L-Serine (R00945, EC 2.1.2.1). Catalysed by glycine hydroxymethyltransferase: glyA (CCC13826_0226).
D-Glycerate <=> 2-Phospho-D-glycerate. D-Glycerate + ATP <=> 2-Phospho-D-glycerate + ADP (R08572, EC 2.7.1.165). Catalysed by glycerate 2-kinase: garK (CCC13826_2189).
2-Phospho-D-glycerate <=> Phosphoenolpyruvate. 2-Phospho-D-glycerate <=> Phosphoenolpyruvate + H2O (R00658, EC 4.2.1.11). Catalysed by enolase 1/2/3: eno (CCC13826_2093).
Coenzyme M 7-mercaptoheptanoylthreonine-phosphate heterodisulfide <=> Coenzyme B + Coenzyme M. Coenzyme B + Coenzyme M + 2 Reduced ferredoxin + 2 CO2 + 2 H+ <=> Coenzyme M 7-mercaptoheptanoylthreonine-phosphate heterodisulfide + 2 Oxidized ferredoxin + 2 Formate (R11944, EC 1.8.98.6). Catalysed by formate dehydrogenase (coenzyme F420) alpha subunit: fdhH (CCC13826_0200).
CO2 <=> CO. CO + H2O + 2 Oxidized ferredoxin <=> CO2 + 2 Reduced ferredoxin + 2 H+ (R07157, EC 1.2.7.4). Catalysed by anaerobic carbon-monoxide dehydrogenase catalytic subunit: codH (CCC13826_0236).
Formate + Tetrahydrofolate <=> 10-Formyltetrahydrofolate. Tetrahydrofolate + Formate + ATP <=> ADP + Orthophosphate + 10-Formyltetrahydrofolate (R00943, EC 6.3.4.3). Catalysed by formate--tetrahydrofolate ligase: fhs (CCC13826_1498).
10-Formyltetrahydrofolate <=> 5,10-Methenyltetrahydrofolate. 5,10-Methenyltetrahydrofolate + H2O <=> 10-Formyltetrahydrofolate + H+ (R01655, EC 3.5.4.9). Catalysed by methylenetetrahydrofolate dehydrogenase (NADP+) / methenyltetrahydrofolate cyclohydrolase: folD (CCC13826_0832).
5,10-Methenyltetrahydrofolate <=> 5,10-Methylenetetrahydrofolate. 5,10-Methylenetetrahydrofolate + NADP+ <=> 5,10-Methenyltetrahydrofolate + NADPH (R01220, EC 1.5.1.5). Catalysed by methylenetetrahydrofolate dehydrogenase (NADP+) / methenyltetrahydrofolate cyclohydrolase: folD.
(2R)-3-Sulfolactate <=> 3-Sulfopyruvate. (2R)-3-Sulfolactate + NAD+ <=> 3-Sulfopyruvate + NADH + H+ (R07136, EC 1.1.1.37). Catalysed by malate dehydrogenase: mdh.
L-Aspartate <=> 4-Phospho-L-aspartate. ATP + L-Aspartate <=> ADP + 4-Phospho-L-aspartate (R00480, EC 2.7.2.4). Catalysed by aspartate kinase: lysC (CCC13826_2018).
4-Phospho-L-aspartate <=> L-Aspartate 4-semialdehyde. L-Aspartate 4-semialdehyde + Orthophosphate + NADP+ <=> 4-Phospho-L-aspartate + NADPH + H+ (R02291, EC 1.2.1.11). Catalysed by aspartate-semialdehyde dehydrogenase: asd (CCC13826_0847).
Oxaloacetate <=> Phosphoenolpyruvate. ATP + Oxaloacetate <=> ADP + Phosphoenolpyruvate + CO2 (R00341, EC 4.1.1.49). Catalysed by phosphoenolpyruvate carboxykinase (ATP): pckA (CCC13826_1509).
(S)-Malate <=> Pyruvate + CO2. (S)-Malate + NADP+ <=> Pyruvate + CO2 + NADPH + H+ (R00216, EC 1.1.1.40). Catalysed by malate dehydrogenase (oxaloacetate-decarboxylating)(NADP+): mez (CCC13826_0241).
Sulfate <=> Adenylyl sulfate. ATP + Sulfate <=> Diphosphate + Adenylyl sulfate (R00529, EC 2.7.7.4). Catalysed by sulfate adenylyltransferase: sat (CCC13826_1465).
Sulfite <=> Hydrogen sulfide. Hydrogen sulfide + 3 NADP+ + 3 H2O <=> Sulfite + 3 NADPH + 3 H+ (R00858, EC 1.8.1.2). Catalysed by sulfite reductase (NADPH) flavoprotein alpha-component: CCC13826_0298.
Hydroxylamine <=> Nitrite. Hydroxylamine + H2O + 4 Ferricytochrome c <=> Nitrite + 4 Ferrocytochrome c + 5 H+ (R10164, EC 1.7.2.6). Catalysed by hydroxylamine dehydrogenase: CCC13826_1552.
(Z)-But-2-ene-1,2,3-tricarboxylate <=> (2S,3R)-3-Hydroxybutane-1,2,3-tricarboxylate. (2S,3R)-3-Hydroxybutane-1,2,3-tricarboxylate <=> (Z)-But-2-ene-1,2,3-tricarboxylate + H2O (R04425, EC 4.2.1.99). Catalysed by aconitate hydratase 2 / 2-methylisocitrate dehydratase: acnB.
(S)-Malate <=> Oxaloacetate. (S)-Malate + Quinone <=> Oxaloacetate + Hydroquinone (R00361, EC 1.1.5.4). Catalysed by malate dehydrogenase (quinone): mqo (CCC13826_0434).
Acetaldehyde <=> Acetate. Acetaldehyde + NAD+ + H2O <=> Acetate + NADH + H+ (R00710, EC 1.2.1.3). Catalysed by aldehyde dehydrogenase (NAD+): aldB (CCC13826_1326).
Pyruvate <=> Phosphoenolpyruvate. ATP + Pyruvate <=> ADP + Phosphoenolpyruvate (R00200, EC 2.7.1.40). Catalysed by pyruvate kinase: pykF (CCC13826_0964).
L-Glutamate <=> L-Glutamyl-tRNA(Glu). tRNA(Glu) + L-Glutamate + ATP <=> L-Glutamyl-tRNA(Glu) + Diphosphate + AMP (R05578, EC 6.1.1.17). Catalysed by glutamyl-tRNA synthetase: gltX2 (CCC13826_0242).
L-Glutamyl-tRNA(Glu) <=> (S)-4-Amino-5-oxopentanoate. L-Glutamyl-tRNA(Glu) + NADPH + H+ <=> (S)-4-Amino-5-oxopentanoate + tRNA(Glu) + NADP+ (R04109, EC 1.2.1.70). Catalysed by glutamyl-tRNA reductase: hemA (CCC13826_1051).
(S)-4-Amino-5-oxopentanoate <=> 5-Aminolevulinate. 5-Aminolevulinate <=> (S)-4-Amino-5-oxopentanoate (R02272, EC 5.4.3.8). Catalysed by glutamate-1-semialdehyde 2,1-aminomutase: hemL (CCC13826_0834).
5-Aminolevulinate <=> Porphobilinogen. 2 5-Aminolevulinate <=> Porphobilinogen + 2 H2O (R00036, EC 4.2.1.24). Catalysed by porphobilinogen synthase: hemB (CCC13826_0884).
Porphobilinogen <=> Hydroxymethylbilane. 4 Porphobilinogen + H2O <=> Hydroxymethylbilane + 4 Ammonia (R00084, EC 2.5.1.61). Catalysed by hydroxymethylbilane synthase: hemC (CCC13826_1048).
Hydroxymethylbilane <=> Uroporphyrinogen III. Hydroxymethylbilane <=> Uroporphyrinogen III + H2O (R03165, EC 4.2.1.75). Catalysed by uroporphyrinogen-III synthase: hemD (CCC13826_0493).
3-Phospho-D-glycerate <=> 3-Phosphonooxypyruvate. 3-Phospho-D-glycerate + NAD+ <=> 3-Phosphonooxypyruvate + NADH + H+ (R01513, EC 1.1.1.95). Catalysed by D-3-phosphoglycerate dehydrogenase / 2-oxoglutarate reductase: serA (CCC13826_1569).
D-Ribose 5-phosphate <=> 5-Phospho-alpha-D-ribose 1-diphosphate. ATP + D-Ribose 5-phosphate <=> AMP + 5-Phospho-alpha-D-ribose 1-diphosphate (R01049, EC 2.7.6.1). Catalysed by ribose-phosphate pyrophosphokinase: prs (CCC13826_1015).
D-Lysine <=> 6-Amino-2-oxohexanoate. D-Lysine + 2-Oxo acid <=> 6-Amino-2-oxohexanoate + D-Amino acid (R02851, EC 2.6.1.21). Catalysed by D-alanine transaminase: CCC13826_1079.
L-Serine <=> O-Acetyl-L-serine. L-Serine + Acetyl-CoA <=> O-Acetyl-L-serine + CoA (R00586, EC 2.3.1.30). Catalysed by serine O-acetyltransferase: cysE (CCC13826_0082).
Hydrogen sulfide + O-Acetyl-L-serine <=> Acetate + L-Cysteine. O-Acetyl-L-serine + Hydrogen sulfide <=> L-Cysteine + Acetate (R00897, EC 2.5.1.47). Catalysed by cysteine synthase: cysK (CCC13826_0081).
L-Serine <=> 5,10-Methylenetetrahydromethanopterin. L-Serine + 5,6,7,8-Tetrahydromethanopterin <=> 5,10-Methylenetetrahydromethanopterin + Glycine + H2O (R09099, EC 2.1.2.1). Catalysed by glycine hydroxymethyltransferase: glyA.
2-Phospho-D-glycerate <=> 3-Phospho-D-glycerate (R01518, EC 5.4.2.12). Catalysed by 2,3-bisphosphoglycerate-independent phosphoglycerate mutase: pgm (CCC13826_0563).
alpha-D-Glucose 6-phosphate <=> beta-D-Fructose 6-phosphate (R02740, EC 5.3.1.9). Catalysed by glucose-6-phosphate isomerase: pgi.
4-Hydroxybenzoate <=> Phenol. 4-Hydroxybenzoate <=> Phenol + CO2 (R01238, EC 4.1.1.61). Catalysed by flavin prenyltransferase: ubiX (CCC13826_1269).
Formate <=> CO2. Formate + NAD+ <=> H+ + CO2 + NADH (R00519, EC 1.17.1.9). Catalysed by formate dehydrogenase major subunit: fdhA (CCC13826_0207), fdhF (CCC13826_0760); formate dehydrogenase iron-sulfur subunit: fdhB (CCC13826_0209), fdhG (CCC13826_0762); formate dehydrogenase subunit gamma: fdhC (CCC13826_2138).
Formate <=> CO2. Formate + Coenzyme F420 <=> CO2 + Reduced coenzyme F420 (R10797, EC 1.17.98.3). Catalysed by formate dehydrogenase (coenzyme F420) alpha subunit: fdhH.
L-Aspartate 4-semialdehyde <=> (2S,4S)-4-Hydroxy-2,3,4,5-tetrahydrodipicolinate. L-Aspartate 4-semialdehyde + Pyruvate <=> (2S,4S)-4-Hydroxy-2,3,4,5-tetrahydrodipicolinate + H2O (R10147, EC 4.3.3.7). Catalysed by 4-hydroxy-tetrahydrodipicolinate synthase: dapA (CCC13826_0120).
Ammonia <=> L-Glutamine. ATP + L-Glutamate + Ammonia <=> ADP + Orthophosphate + L-Glutamine (R00253, EC 6.3.1.2). Catalysed by glutamine synthetase: glnA (CCC13826_1446).
3'-Phosphoadenylyl sulfate <=> Adenylyl sulfate. 3'-Phosphoadenylyl sulfate + H2O <=> Adenylyl sulfate + Orthophosphate (R00508, EC 3.1.3.7). Catalysed by 3'(2'), 5'-bisphosphate nucleotidase: cysQ (CCC13826_2286).
Thiosulfate <=> Hydrogen sulfide. Thiosulfate + Menaquinol <=> Sulfite + Hydrogen sulfide + Menaquinone (R10149, EC 1.8.5.5). Catalysed by thiosulfate reductase / polysulfide reductase chain A: CCC13826_0389.
Thiosulfate <=> Tetrathionate. Tetrathionate + 2 e- <=> 2 Thiosulfate (R10150). Catalysed by tetrathionate reductase subunit A: ttrD (CCC13826_2089); tetrathionate reductase subunit B: ttrE (CCC13826_2088).
D-Glucose 1-phosphate <=> UDP-glucose. UTP + D-Glucose 1-phosphate <=> Diphosphate + UDP-glucose (R00289, EC 2.7.7.9). Catalysed by UTP--glucose-1-phosphate uridylyltransferase: galU (CCC13826_0429).
UDP-glucose <=> UDP-glucuronate. UDP-glucose + H2O + 2 NAD+ <=> UDP-glucuronate + 2 NADH + 2 H+ (R00286, EC 1.1.1.22). Catalysed by UDPglucose 6-dehydrogenase: ugd (CCC13826_0463).
O-Phospho-L-serine <=> L-Serine. O-Phospho-L-serine + H2O <=> L-Serine + Orthophosphate (R00582, EC 3.1.3.3). Catalysed by phosphoserine phosphatase: serB (CCC13826_1582).
D-Fructose 1-phosphate <=> Glycerone phosphate. D-Fructose 1-phosphate <=> Glycerone phosphate + D-Glyceraldehyde (R02568, EC 4.1.2.13). Catalysed by fructose-bisphosphate aldolase, class II: fbaA.
D-Glucose 1-phosphate <=> alpha-D-Glucose 6-phosphate (R00959, EC 5.4.2.2). Catalysed by phosphomannomutase / phosphoglucomutase: CCC13826_0666.
L-Homoserine <=> O-Phospho-L-homoserine. ATP + L-Homoserine <=> ADP + O-Phospho-L-homoserine (R01771, EC 2.7.1.39). Catalysed by homoserine kinase: thrB (CCC13826_1493).
O-Phospho-L-homoserine <=> L-Threonine. O-Phospho-L-homoserine + H2O <=> L-Threonine + Orthophosphate (R01466, EC 4.2.3.1). Catalysed by threonine synthase: CCC13826_1453, thrC (CCC13826_2052).
L-Homoserine <=> L-Aspartate 4-semialdehyde. L-Homoserine + NAD+ <=> L-Aspartate 4-semialdehyde + NADH + H+ (R01773, EC 1.1.1.3). Catalysed by homoserine dehydrogenase: hom (CCC13826_1144).
L-Homoserine <=> L-Aspartate 4-semialdehyde. L-Homoserine + NADP+ <=> L-Aspartate 4-semialdehyde + NADPH + H+ (R01775, EC 1.1.1.3). Catalysed by homoserine dehydrogenase: hom.
L-Homoserine <=> O-Succinyl-L-homoserine. Succinyl-CoA + L-Homoserine <=> CoA + O-Succinyl-L-homoserine (R01777, EC 2.3.1.46). Catalysed by homoserine O-acetyltransferase/O-succinyltransferase: metX (CCC13826_0275).
Trimethylamine N-oxide <=> Trimethylamine. Trimethylamine + 2 Ferricytochrome c + H2O <=> Trimethylamine N-oxide + 2 Ferrocytochrome c + 2 H+ (R02560, EC 1.7.2.3). Catalysed by trimethylamine-N-oxide reductase (cytochrome c): CCC13826_0406, CCC13826_1119, CCC13826_1395, CCC13826_1396.
N-Succinyl-LL-2,6-diaminoheptanedioate <=> LL-2,6-Diaminoheptanedioate. N-Succinyl-LL-2,6-diaminoheptanedioate + H2O <=> Succinate + LL-2,6-Diaminoheptanedioate (R02734, EC 3.5.1.18). Catalysed by succinyl-diaminopimelate desuccinylase: dapE (CCC13826_0246).
LL-2,6-Diaminoheptanedioate <=> meso-2,6-Diaminoheptanedioate (R02735, EC 5.1.1.7). Catalysed by diaminopimelate epimerase: dapF (CCC13826_1841).
meso-2,6-Diaminoheptanedioate <=> L-Lysine. meso-2,6-Diaminoheptanedioate <=> L-Lysine + CO2 (R00451, EC 4.1.1.20). Catalysed by diaminopimelate decarboxylase: lysA (CCC13826_1588).
L-Fuculose 1-phosphate <=> (S)-Lactaldehyde + Glycerone phosphate. L-Fuculose 1-phosphate <=> Glycerone phosphate + (S)-Lactaldehyde (R02262, EC 4.1.2.17). Catalysed by L-fuculose-phosphate aldolase: CCC13826_1084.
D-Allose 6-phosphate <=> D-Allulose 6-phosphate (R09030, EC 5.3.1.6). Catalysed by ribose 5-phosphate isomerase B: rpiB.
O-Phospho-L-serine <=> 3-Phosphonooxypyruvate. O-Phospho-L-serine + 2-Oxoglutarate <=> 3-Phosphonooxypyruvate + L-Glutamate (R04173, EC 2.6.1.52). Catalysed by phosphoserine aminotransferase: serC (CCC13826_1599).
2,3,4,5-Tetrahydrodipicolinate <=> (2S,4S)-4-Hydroxy-2,3,4,5-tetrahydrodipicolinate. 2,3,4,5-Tetrahydrodipicolinate + NAD+ + H2O <=> (2S,4S)-4-Hydroxy-2,3,4,5-tetrahydrodipicolinate + NADH + H+ (R04198, EC 1.17.1.8). Catalysed by 4-hydroxy-tetrahydrodipicolinate reductase: dapB (CCC13826_1138).
2,3,4,5-Tetrahydrodipicolinate <=> (2S,4S)-4-Hydroxy-2,3,4,5-tetrahydrodipicolinate. 2,3,4,5-Tetrahydrodipicolinate + NADP+ + H2O <=> (2S,4S)-4-Hydroxy-2,3,4,5-tetrahydrodipicolinate + NADPH + H+ (R04199, EC 1.17.1.8). Catalysed by 4-hydroxy-tetrahydrodipicolinate reductase: dapB.
2,3,4,5-Tetrahydrodipicolinate <=> N-Succinyl-2-L-amino-6-oxoheptanedioate. Succinyl-CoA + 2,3,4,5-Tetrahydrodipicolinate + H2O <=> CoA + N-Succinyl-2-L-amino-6-oxoheptanedioate (R04365, EC 2.3.1.117). Catalysed by 2,3,4,5-tetrahydropyridine-2,6-dicarboxylate N-succinyltransferase: dapD (CCC13826_1475).
Chloroacetaldehyde <=> Chloroacetic acid. Chloroacetaldehyde + NAD+ + H2O <=> Chloroacetic acid + NADH + H+ (R05286, EC 1.2.1.3). Catalysed by aldehyde dehydrogenase (NAD+): aldB.
trans-3-Chloroallyl aldehyde <=> trans-3-Chloroacrylic acid. trans-3-Chloroallyl aldehyde + H2O <=> trans-3-Chloroacrylic acid + 2 H+ (R05237, EC 1.2.1.3). Catalysed by aldehyde dehydrogenase (NAD+): aldB.
cis-3-Chloroallyl aldehyde <=> cis-3-Chloroacrylic acid. cis-3-Chloroallyl aldehyde + H2O <=> cis-3-Chloroacrylic acid + 2 H+ (R05238, EC 1.2.1.3). Catalysed by aldehyde dehydrogenase (NAD+): aldB.
2,4-Diamino-6-nitrotoluene <=> 2,4-Diamino-6-hydroxylaminotoluene (R08034, EC 1.2.7.4). Catalysed by anaerobic carbon-monoxide dehydrogenase catalytic subunit: codH.

The pathway described above: Microbial metabolism in diverse environments - Campylobacter concisus 13826
KEGG pathway cco01120
Class: Pathway map

Modules complete in this genome
Pentose phosphate pathway, non-oxidative phase, fructose-6P => ribose-5P (M00007)
Phosphate acetyltransferase-acetate kinase pathway, acetyl-CoA => acetate (M00579)

Related pathways
Glycolysis / Gluconeogenesis; Citrate cycle (TCA cycle); Pentose phosphate pathway; Fructose and mannose metabolism; Ascorbate and aldarate metabolism; Purine metabolism; Glycine, serine and threonine metabolism; Lysine biosynthesis; Lysine degradation; Tyrosine metabolism; Phenylalanine metabolism; Pyruvate metabolism; Chloroalkane and chloroalkene degradation; Glyoxylate and dicarboxylate metabolism; Methane metabolism; Carbon fixation by Calvin cycle; Other carbon fixation pathways; Vitamin B6 metabolism; Nicotinate and nicotinamide metabolism; Nitrogen metabolism; Sulfur metabolism
